One subsystem of Lactobacillus acidipiscis KCTC 13900 (Tjmoutinho/Lactobacillus), a genome-scale metabolic model of Ligilactobacillus acidipiscis KCTC 13900: 9 reactions and 6 genes.
The model file names no subsystems; reactions are grouped by the subsystem or pathway that their identifiers have in BiGG, VMH, KEGG or MetaCyc, so a group may be only a fragment of its pathway.

1. L-Tyrosine:2-oxoglutarate aminotransferase, EC 2.6.1.1, 2.6.1.5, 2.6.1.57
   2-Oxoglutarate + L-Tyrosine <=> L-Glutamate + p-hydroxyphenylpyruvate  (cytosol)
   Genes: (1046599_._3_._peg_._1197 or 1046599_._3_._peg_._450 or 1046599_._3_._peg_._84) or 1046599_._3_._peg_._56

2. O-Succinylbenzoate:CoA ligase (AMP-forming), EC 6.2.1.26
   ATP + CoA + Succinylbenzoate => PPi + AMP + H+ + Succinylbenzoyl-CoA  (cytosol)
   Genes: 1046599_._3_._peg_._1828

3. 4-(2-carboxyphenyl)-4-oxobutanoyl-CoA dehydratase (cyclizing), EC 4.1.3.36
   H+ + Succinylbenzoyl-CoA => H2O + 1,4-Dihydroxy-2-naphthoyl-CoA  (cytosol)
   Genes: 1046599_._3_._peg_._1829

4. all-trans-octaprenyl-diphosphate:4-hydroxybenzoate 3-octaprenyltransferase, EC 2.5.1.-, 2.5.1.39
   4-Hydroxybenzoate + Farnesylfarnesylgeraniol => PPi + H+ + 3-Octaprenyl-4-hydroxybenzoate  (cytosol)

5. 3-octaprenyl-4-hydroxybenzoate carboxy-lyase, EC 4.1.1.-
   H+ + 3-Octaprenyl-4-hydroxybenzoate => CO2 + 2-Octaprenylphenol  (cytosol)

6. S-adenosyl-L-methionine:3-(all-trans-octaprenyl)benzene-1,2-diol 2-O-methyltransferase, EC 2.1.1.222
   S-Adenosyl-L-methionine + 2-Octaprenyl-6-hydroxyphenol => S-Adenosyl-homocysteine + H+ + 2-Octaprenyl-6-methoxyphenol  (cytosol)

7. rxn03397_c, EC 2.1.1.201
   S-Adenosyl-L-methionine + 2-Octaprenyl-6-methoxy-1,4-benzoquinone => S-Adenosyl-homocysteine + H+ + 2-Octaprenyl-3-methyl-6-methoxy-1,4-benzoquinone  (cytosol)

8. 2-Octaprenyl-3-methyl-6-methoxy-1,4-benzoquinone ,NADPH2:oxygen oxidoreductase, EC 1.14.13.-
   NADPH + O2 + H+ + 2-Octaprenyl-3-methyl-6-methoxy-1,4-benzoquinone => H2O + NADP + 2-Octaprenyl-3-methyl-5-hydroxy-6-methoxy-1,4-benzoquinone  (cytosol)

9. 3-demethylubiquinone-9 3-o-methyltransferase, EC 2.1.1.64
   S-Adenosyl-L-methionine + 2-Octaprenyl-3-methyl-5-hydroxy-6-methoxy-1,4-benzoquinone => S-Adenosyl-homocysteine + H+ + Ubiquinone-8  (cytosol)

Subsystem: Ubiquinone and other terpenoid-quinone biosynthesis